matlab_r5 (LabFisUFV/lista-GEM): Inositol phosphate metabolism
Organism: an organism or community that the file does not name
3 reactions and 5 genes.
The model file names no subsystems; reactions are grouped by the subsystem or pathway that their identifiers have in BiGG, VMH, KEGG or MetaCyc, so a group may be only a fragment of its pathway.

1. myo-inositol-1-phosphate synthase (r_0758), EC 5.5.1.4
   D-glucose 6-phosphate => 1D-myo-inositol 1-phosphate  (cytoplasm)
   Genes: ODQ68800.1 or ODQ74804.1
   Note: Included by getModelFromHomology

2. myo-inositol 1-phosphatase (r_0757), EC 3.1.3.25
   1D-myo-inositol 1-phosphate + H2O => myo-inositol + phosphate  (cytoplasm)
   Genes: ODQ72932.1
   Note: Included by getModelFromHomology

3. triose-phosphate isomerase (r_1054), EC 5.3.1.1
   dihydroxyacetone phosphate <=> glyceraldehyde 3-phosphate  (cytoplasm)
   Genes: ODQ69158.1 or ODQ69323.1
   Note: Included by getModelFromHomology